D-Alanine metabolism in Ralstonia pickettii (strain 12J)
Subsystem of Path2Models BMID000000141919, a genome-scale metabolic model of Ralstonia pickettii (strain 12J). It holds 3 reactions and 5 genes.
The model assigns no subsystems; reactions are grouped by the KEGG pathway of their KEGG reaction, so a group may be only a fragment of its pathway. Arrows are two-way because the pipeline did not curate directions.

1. D-alanine:D-alanine ligase (ADP-forming), EC 6.3.2.4
   H(+) + D-alanyl-D-alanine + ADP + phosphate <=> 2 D-alanine zwitterion + ATP  (intracellular)
   Genes: Rpic_3087 or MetaCyc_GH94_3127_MONOMER
   KEGG R01150

2. D-Alanine:2-oxoglutarate aminotransferase, EC 2.6.1.21
   pyruvate + D-glutamate <=> D-alanine zwitterion + 2-oxoglutarate  (intracellular)
   Genes: Rpic_4521
   KEGG R01148

3. alanine racemase, EC 5.1.1.1
   D-alanine zwitterion <=> L-alanine zwitterion  (intracellular)
   Genes: Rpic_1244 or MetaCyc_GH94_1262_MONOMER
   KEGG R00401

Genes: Rpic_3087, MetaCyc_GH94_3127_MONOMER, Rpic_4521, Rpic_1244, MetaCyc_GH94_1262_MONOMER